One subsystem of S99_minglc_871_04-11-2021 (andreas-wagner-uzh/community-assembly-2022), a genome-scale metabolic model of an organism or community that the file does not name: 5 reactions.
The model file names no subsystems; reactions are grouped by the subsystem or pathway that their identifiers have in BiGG, VMH, KEGG or MetaCyc, so a group may be only a fragment of its pathway.

1. Anthranilate:CoA ligase (AMP-forming)
   ATP + CoA + anth -> PPi + AMP + Anthranilyl-CoA  (cytosol)

2. 4-aminobenzoate,NADPH:oxygen oxidoreductase (1-hydroxylating,
   NADPH + O2 + H+ + 4abz -> H2O + NADP + CO2 + p-Aminophenol  (cytosol)

3. rxn04668
   Hydroxyquinol <-> 2 H+ + Hydroxybenzoquinone  (cytosol)

4. benzoylformate carboxy-lyase
   Benzoylformate -> CO2 + Benzaldehyde  (cytosol)

5. rxn03882
   H2O + CO2 + Phenylphosphate -> Phosphate + 4hbz  (cytosol)

Subsystem: Aminobenzoate degradation